irreversible_cochliobolus_maize_leaf_community (niazchebuet/mazie_CH): phytyl diphosphate biosynthesis
Organism: an organism or community that the file does not name
4 reactions and 1 gene.
The model file names no subsystems; reactions are grouped by the subsystem or pathway that their identifiers have in BiGG, VMH, KEGG or MetaCyc, so a group may be only a fragment of its pathway.

reaction | equation | compartment | EC | gene rule | PMID
phytyl-diphosphate NADP+ oxidoreductase (fwd) | Tetrahydrogeranylgeranyl Diphosphate + H+ + NADPH → Phytyl Diphosphate + NADP | cytosol | - | GRMZM2G481843 | -
phytyl-diphosphate NADP+ oxidoreductase (rev) | Phytyl Diphosphate + NADP → Tetrahydrogeranylgeranyl Diphosphate + H+ + NADPH | cytosol | - | GRMZM2G481843 | -
phytyl-diphosphate NADP+ oxidoreductase (fwd) | Tetrahydrogeranylgeranyl Diphosphate + H+ + NADPH → Phytyl Diphosphate + NADP | d | - | GRMZM2G481843 | -
phytyl-diphosphate NADP+ oxidoreductase (rev) | Phytyl Diphosphate + NADP → Tetrahydrogeranylgeranyl Diphosphate + H+ + NADPH | d | - | GRMZM2G481843 | -